Pyrimidine metabolism in an organism or community that the file does not name
Subsystem of SRR9206167.asm1 (Gibbons-Lab/2021_microbiome_course_data), a genome-scale metabolic model of an organism or community that the file does not name. It holds 19 reactions and 5 genes.
The model file names no subsystems; reactions are grouped by the subsystem or pathway that their identifiers have in BiGG, VMH, KEGG or MetaCyc, so a group may be only a fragment of its pathway.

1. DATP:uridine 5'-phosphotransferase (DATUP), EC 2.7.1.48
   DATP + Uridine -> DADP + H+ + UMP  (cytosol)
   Genes: k141_28_16
   KEGG R01549; MetaNetX MNXR97177

2. DCMP deaminase (DCMPDA), EC 3.5.4.12
   DCMP + H2O + H+ -> DUMP + Ammonium  (cytosol)
   Genes: k141_45_27
   Rhea 22924, 22925; KEGG R01663; MetaNetX MNXR97185

3. DCTP:uridine 5'-phosphotransferase (DCTUP), EC 2.7.1.48
   DCTP + Uridine -> DCDP + H+ + UMP  (cytosol)
   Genes: k141_28_16
   KEGG R02327; MetaNetX MNXR97206

4. DGTP:uridine 5'-phosphotransferase (DGTUP), EC 2.7.1.48
   DGTP + Uridine -> DGDP + H+ + UMP  (cytosol)
   Genes: k141_28_16
   KEGG R01880; MetaNetX MNXR97351

5. Dihydropyrimidinase (DHPD), EC 3.5.2.2
   5,6-dihydrouracil + H2O -> N-Carbamoyl-beta-alanine + H+  (cytosol)
   Genes: k141_14_45
   Rhea 16121, 16122; KEGG R02269; MetaNetX MNXR97432

6. Beta-ureidopropionase (BUPN), EC 3.5.1.6
   N-Carbamoyl-beta-alanine + H2O + 2 H+ -> Beta-Alanine + CO2 + Ammonium  (cytosol)
   Rhea 11184, 11185; KEGG R00905; MetaNetX MNXR96347

7. DTTP:uridine 5'-phosphotransferase (DTTUP), EC 2.7.1.48
   DTTP + Uridine -> DTDP + H+ + UMP  (cytosol)
   Genes: k141_28_16
   KEGG R02097; MetaNetX MNXR97811

8. DUTP:uridine 5'-phosphotransferase (DUTUP), EC 2.7.1.48
   DUTP + Uridine -> DUDP + H+ + UMP  (cytosol)
   Genes: k141_28_16
   KEGG R02332; MetaNetX MNXR97823

9. DUTP:cytidine 5'-phosphotransferase (DUTCP), EC 2.7.1.48
   Cytidine + DUTP <-> CMP + DUDP + H+  (cytosol)
   Genes: k141_28_16
   KEGG R02372; MetaNetX MNXR97821

10. Pyrimidine-nucleoside phosphorylase (cytosine) (PYNP1), EC 2.4.2.2
   Cytosine + Alpha-D-Ribose 1-phosphate <-> Cytidine + Phosphate  (cytosol)
   KEGG R02296; MetaNetX MNXR103376

11. DATP:cytidine 5'-phosphotransferase (DATCY), EC 2.7.1.48
   Cytidine + DATP -> CMP + DADP + H+  (cytosol)
   Genes: k141_28_16
   KEGG R01548; MetaNetX MNXR97172

12. DCTP:cytidine 5'-phosphotransferase (DCTCP), EC 2.7.1.48
   Cytidine + DCTP -> CMP + DCDP + H+  (cytosol)
   Genes: k141_28_16
   KEGG R02371; MetaNetX MNXR97200

13. DGTP:cytidine 5'-phosphotransferase (DGTCY), EC 2.7.1.48
   Cytidine + DGTP -> CMP + DGDP + H+  (cytosol)
   Genes: k141_28_16
   KEGG R02091; MetaNetX MNXR97326

14. DTTP:cytidine 5'-phosphotransferase (DTTGY), EC 2.7.1.48
   Cytidine + DTTP -> CMP + DTDP + H+  (cytosol)
   Genes: k141_28_16
   KEGG R02096; MetaNetX MNXR97808

15. ITP:cytidine 5'-phosphotransferase (ITCY), EC 2.7.1.48
   Cytidine + ITP -> CMP + H+ + IDP  (cytosol)
   Genes: k141_28_16 or k141_36_32
   KEGG R00962; MetaNetX MNXR100885

16. Pyruvate kinase(5) (PYK5), EC 2.7.1.40
   H+ + IDP + Phosphoenolpyruvate -> ITP + Pyruvate  (cytosol)
   Genes: k141_7_57
   KEGG R00724; MetaNetX MNXR103374

17. Uridine kinase (ITP:Uridine) (URIK3), EC 2.7.1.48
   ITP + Uridine -> H+ + IDP + UMP  (cytosol)
   Genes: k141_28_16 or k141_36_32
   KEGG R00970; MetaNetX MNXR105164

18. UTP:cytidine 5'-phosphotransferase (UTCY), EC 2.7.1.48
   Cytidine + UTP -> CMP + H+ + UDP  (cytosol)
   Genes: k141_28_16
   KEGG R00516; MetaNetX MNXR105173

19. UTP:uridine 5'-phosphotransferase (UTUP), EC 2.7.1.48
   Uridine + UTP -> H+ + UDP + UMP  (cytosol)
   Genes: k141_28_16
   KEGG R00967; MetaNetX MNXR105177

Genes: k141_28_16, k141_45_27, k141_14_45, k141_36_32, k141_7_57